Lactobacillus rhamnosus strain AMC010 (Tjmoutinho/Lactobacillus): Ubiquinone and other terpenoid-quinone biosynthesis
Organism: Lacticaseibacillus rhamnosus
9 reactions and 9 genes.
The model file names no subsystems; reactions are grouped by the subsystem or pathway that their identifiers have in BiGG, VMH, KEGG or MetaCyc, so a group may be only a fragment of its pathway.

1. L-Tyrosine:2-oxoglutarate aminotransferase, EC 2.6.1.1, 2.6.1.5, 2.6.1.57
   2-Oxoglutarate + L-Tyrosine <=> L-Glutamate + p-hydroxyphenylpyruvate  (cytosol)
   Genes: (47715_._246_._peg_._247 or 47715_._246_._peg_._2792) or (47715_._246_._peg_._1928 or 47715_._246_._peg_._3434) or (47715_._246_._peg_._1131 or 47715_._246_._peg_._349)

2. O-Succinylbenzoate:CoA ligase (AMP-forming), EC 6.2.1.26
   ATP + CoA + Succinylbenzoate => PPi + AMP + H+ + Succinylbenzoyl-CoA  (cytosol)
   Genes: 47715_._246_._peg_._3493 or 47715_._246_._peg_._3494

3. 4-(2-carboxyphenyl)-4-oxobutanoyl-CoA dehydratase (cyclizing), EC 4.1.3.36
   H+ + Succinylbenzoyl-CoA => H2O + 1,4-Dihydroxy-2-naphthoyl-CoA  (cytosol)
   Genes: 47715_._246_._peg_._3492

4. rxn03397_c, EC 2.1.1.201
   S-Adenosyl-L-methionine + 2-Octaprenyl-6-methoxy-1,4-benzoquinone => S-Adenosyl-homocysteine + H+ + 2-Octaprenyl-3-methyl-6-methoxy-1,4-benzoquinone  (cytosol)

5. 2-Octaprenyl-3-methyl-6-methoxy-1,4-benzoquinone ,NADPH2:oxygen oxidoreductase, EC 1.14.13.-
   NADPH + O2 + H+ + 2-Octaprenyl-3-methyl-6-methoxy-1,4-benzoquinone => H2O + NADP + 2-Octaprenyl-3-methyl-5-hydroxy-6-methoxy-1,4-benzoquinone  (cytosol)

6. 3-demethylubiquinone-9 3-o-methyltransferase, EC 2.1.1.64
   S-Adenosyl-L-methionine + 2-Octaprenyl-3-methyl-5-hydroxy-6-methoxy-1,4-benzoquinone => S-Adenosyl-homocysteine + H+ + Ubiquinone-8  (cytosol)

7. all-trans-octaprenyl-diphosphate:4-hydroxybenzoate 3-octaprenyltransferase, EC 2.5.1.-, 2.5.1.39
   4-Hydroxybenzoate + Farnesylfarnesylgeraniol => PPi + H+ + 3-Octaprenyl-4-hydroxybenzoate  (cytosol)

8. 3-octaprenyl-4-hydroxybenzoate carboxy-lyase, EC 4.1.1.-
   H+ + 3-Octaprenyl-4-hydroxybenzoate => CO2 + 2-Octaprenylphenol  (cytosol)

9. S-adenosyl-L-methionine:3-(all-trans-octaprenyl)benzene-1,2-diol 2-O-methyltransferase, EC 2.1.1.222
   S-Adenosyl-L-methionine + 2-Octaprenyl-6-hydroxyphenol => S-Adenosyl-homocysteine + H+ + 2-Octaprenyl-6-methoxyphenol  (cytosol)

Genes: 47715_._246_._peg_._247, 47715_._246_._peg_._2792, 47715_._246_._peg_._1928, 47715_._246_._peg_._3434, 47715_._246_._peg_._1131, 47715_._246_._peg_._349, 47715_._246_._peg_._3492, 47715_._246_._peg_._3493, 47715_._246_._peg_._3494